Biotin metabolism in Tetragenococcus halophilus (strain DSM 20338 / JCM 20259 / NCIMB 9735 / NBRC 12172)
Subsystem of Path2Models BMID000000141113, a genome-scale metabolic model of Tetragenococcus halophilus (strain DSM 20338 / JCM 20259 / NCIMB 9735 / NBRC 12172). It holds 10 reactions and 7 genes.
The model assigns no subsystems; reactions are grouped by the KEGG pathway of their KEGG reaction, so a group may be only a fragment of its pathway. Arrows are two-way because the pipeline did not curate directions.

1. Biotinyl-5'-AMP:apo-[carboxylase] ligase (AMP-forming), EC 6.3.4.10, 6.3.4.11, 6.3.4.15, 6.3.4.9
   H(+) + AMP + Holo-[carboxylase] <-> biotinyl-5'-AMP + Apo-[carboxylase]  (intracellular)
   Genes: TEH_00790
   KEGG R05145

2. biotin:CoA ligase (AMP-forming), EC 6.2.1.11, 6.3.4.10, 6.3.4.11, 6.3.4.15, 6.3.4.9
   H(+) + ATP + biotin <-> diphosphate(3-) + biotinyl-5'-AMP  (intracellular)
   Genes: TEH_00790
   KEGG R01074

3. 3-hydroxyglutaryl-[acp]-methyl-ester:NADP+ oxidoreductase, EC 1.1.1.100
   H(+) + NADPH + 3-Ketoglutaryl-[acp] methyl ester <-> NADP(+) + 3-Hydroxyglutaryl-[acp] methyl ester  (intracellular)
   Genes: TEH_13640 or TEH_19310
   KEGG R10116

4. 3-hydroxyglutaryl-[acp]-methyl-ester hydro-lyase, EC 4.2.1.59
   H2O + Enoylglutaryl-[acp] methyl ester <-> 3-Hydroxyglutaryl-[acp] methyl ester  (intracellular)
   Genes: TEH_13320 or TEH_19280
   KEGG R10117

5. glutaryl-[acp]-methyl-ester:NADP+ oxidoreductase, EC 1.3.1.10
   H(+) + NADPH + Enoylglutaryl-[acp] methyl ester <-> NADP(+) + Glutaryl-[acp] methyl ester  (intracellular)
   Genes: TEH_13310
   KEGG R10118

6. glutaryl-[acp]-methyl-ester:malonyl-[acyl-carrier protein] C-acyltransferase (decarboxylating), EC 2.3.1.179, 2.3.1.41
   CO(2) + holo-[acyl-carrier protein] + 3-Ketopimeloyl-[acp] methyl ester <-> carboxyacetyl-[acyl-carrier protein] + Glutaryl-[acp] methyl ester  (intracellular)
   Genes: TEH_19300
   KEGG R10119

7. malonyl-[acyl-carrier protein]-methyl-ester:malonyl-[acyl-carrier protein] C-acyltransferase, EC 2.3.1.179, 2.3.1.41
   CO(2) + holo-[acyl-carrier protein] + 3-Ketoglutaryl-[acp] methyl ester <-> carboxyacetyl-[acyl-carrier protein] + Malonyl-[acp] methyl ester  (intracellular)
   Genes: TEH_19300
   KEGG R10115

8. 3-hydroxypimeloyl-[acp]-methyl-ester:NADP+ oxidoreductase, EC 1.1.1.100
   H(+) + NADPH + 3-Ketopimeloyl-[acp] methyl ester <-> NADP(+) + 3-Hydroxypimeloyl-[acp] methyl ester  (intracellular)
   Genes: TEH_13640 or TEH_19310
   KEGG R10120

9. 3-hydroxypimeloyl-[acp]-methyl-ester hydro-lyase, EC 4.2.1.59
   H2O + Enoylpimeloyl-[acp] methyl ester <-> 3-Hydroxypimeloyl-[acp] methyl ester  (intracellular)
   Genes: TEH_13320 or TEH_19280
   KEGG R10121

10. pimelyl-[acyl-carrier protein]-methyl-ester:NADP+ oxidoreductase, EC 1.3.1.10
   H(+) + NADPH + Enoylpimeloyl-[acp] methyl ester <-> Pimelyl-[acyl-carrier protein] methyl ester + NADP(+)  (intracellular)
   Genes: TEH_13310
   KEGG R10122

Genes: TEH_00790, TEH_13640, TEH_19310, TEH_13320, TEH_19280, TEH_13310, TEH_19300